Cardiolipin Biosynthesis CL(8:0/20:0/i-22:0/25:0) (SMP0245929)

Organism: Homo sapiens
Category: Metabolite Pathway / Metabolic

Description
Cardiolipin (CL) is an important component of the inner mitochondrial membrane where it constitutes about 20% of the total lipid composition. It is essential for the optimal function of numerous enzymes that are involved in mitochondrial energy metabolism (Wikipedia). Cardiolipin biosynthesis occurs mainly in the mitochondria, but there also exists an alternative synthesis route for CDP-diacylglycerol that takes place in the endoplasmic reticulum. This second route may supplement this pathway. All membrane-localized enzymes are coloured dark green in the image. First, dihydroxyacetone phosphate (or glycerone phosphate) from glycolysis is used by the cytosolic enzyme glycerol-3-phosphate dehydrogenase [NAD(+)] to synthesize sn-glycerol 3-phosphate. Second, the mitochondrial outer membrane enzyme glycerol-3-phosphate acyltransferase esterifies an acyl-group to the sn-1 position of sn-glycerol 3-phosphate to form 1-acyl-sn-glycerol 3-phosphate (lysophosphatidic acid or LPA). Third, the enzyme 1-acyl-sn-glycerol-3-phosphate acyltransferase converts LPA into phosphatidic acid (PA or 1,2-diacyl-sn-glycerol 3-phosphate) by esterifying an acyl-group to the sn-2 position of the glycerol backbone. PA is then transferred to the inner mitochondrial membrane to continue cardiolipin synthesis. Fourth, magnesium-dependent phosphatidate cytidylyltransferase catalyzes the conversion of PA into CDP-diacylglycerol. Fifth, CDP-diacylglycerol--glycerol-3-phosphate 3-phosphatidyltransferase synthesizes phosphatidylglycerophosphate (PGP). Sixth, phosphatidylglycerophosphatase and protein-tyrosine phosphatase dephosphorylates PGP to form phosphatidylglycerol (PG). Last, cardiolipin synthase catalyzes the synthesis of cardiolipin by transferring a phosphatidyl group from a second CDP-diacylglycerol to PG. It requires a divalent metal cation cofactor.

Proteins
Glycerol-3-phosphate dehydrogenase [NAD(+)], cytoplasmic (GPD1, P21695); 1-Acyl-sn-glycerol-3-phosphate acyltransferase epsilon (AGPAT5, Q9NUQ2); Phosphatidate cytidylyltransferase 2 (CDS2, O95674); CDP-diacylglycerol--glycerol-3-phosphate 3-phosphatidyltransferase, mitochondrial (PGS1, Q32NB8); Phosphatidylglycerophosphatase and protein-tyrosine phosphatase 1 (PTPMT1, Q8WUK0); Cardiolipin synthase (CRLS1, Q9UJA2); Glycerol-3-phosphate acyltransferase

Genes in the diagram
GPAM

Metabolites
Coenzyme A; Cytidine monophosphate; Cytidine triphosphate; Dihydroxyacetone phosphate; Eicosanoyl-CoA; Glycerol 3-phosphate; Hydrogen Ion; LysoPA(8:0/0:0); NAD; NADH; Octanoyl-CoA; PA(8:0/20:0); PG(16:0/16:0); Phosphate; Pyrophosphate; Water

Reactions among these elements
1. Dihydroxyacetone phosphate + NADH => Glycerol 3-phosphate + NAD; catalyst: Glycerol-3-phosphate dehydrogenase [NAD(+)], cytoplasmic (GPD1)
2. Octanoyl-CoA + Glycerol 3-phosphate => Coenzyme A + LysoPA(8:0/0:0); catalyst: Glycerol-3-phosphate acyltransferase (GPAM)

References
PMID 16678169, PMID 21173190, PMID 22409430, PMID 18238778, PMID 16460752, PMID 24549054, PMID 7772607, PMID 14702039, PMID 17974005